Tyrosine, Tryptophan, and Phenylalanine Metabolism in Bifidobacterium dentium JCM 1195 DSM 20436
Subsystem of EMBL GEMs Bifidobacterium dentium JCM 1195 DSM 20436, a genome-scale metabolic model of Bifidobacterium dentium JCM 1195 DSM 20436. It holds 19 reactions and 21 genes.
The model file names no subsystems; reactions are grouped by the subsystem or pathway that their identifiers have in BiGG, VMH, KEGG or MetaCyc, so a group may be only a fragment of its pathway.

1. 3-deoxy-D-arabino-heptulosonate 7-phosphate synthetase, EC 2.5.1.54
   D-Erythrose 4-phosphate + H2O + Phosphoenolpyruvate → 2-Dehydro-3-deoxy-D-arabino-heptonate 7-phosphate + Phosphate  (cytosol)
   Genes: WP_003837457.1 or BBDE_RS01855 [WP_033489423_1]

2. 3-dehydroquinate synthase, EC 4.2.3.4
   2-Dehydro-3-deoxy-D-arabino-heptonate 7-phosphate → 3-Dehydroquinate + Phosphate  (cytosol)
   Genes: BBDE_RS04990 [WP_003840344_1]

3. 3-dehydroquinate dehydratase, irreversible, EC 4.2.1.10
   3-Dehydroquinate → 3-Dehydroshikimate + H2O  (cytosol)
   Genes: BBDE_RS04995 [WP_003840343_1] or eno [WP_003840619_1]

4. Shikimate dehydrogenase, EC 1.1.1.282
   3-Dehydroshikimate + H+ + NADPH ⇌ NADP+ + Shikimate  (cytosol)
   Genes: WP_048349415.1

5. Shikimate kinase, EC 2.7.1.71
   ATP + Shikimate → ADP + H+ + Shikimate 5-phosphate  (cytosol)

6. 3-phosphoshikimate 1-carboxyvinyltransferase, EC 2.5.1.19
   Phosphoenolpyruvate + Shikimate 5-phosphate ⇌ 5-O-(1-Carboxyvinyl)-3-phosphoshikimate + Phosphate  (cytosol)
   Genes: aroA [WP_003840398_1]

7. Chorismate synthase, EC 4.2.3.5
   5-O-(1-Carboxyvinyl)-3-phosphoshikimate → Chorismate + Phosphate  (cytosol)
   Genes: aroC [WP_003840345_1]

8. Anthranilate synthase, EC 4.1.3.27
   Chorismate + L-Glutamine → Anthranilate + L-Glutamate + H+ + Pyruvate  (cytosol)
   Genes: BBDE_RS05335 [WP_003840230_1] or trpE [WP_033488938_1]

9. Anthranilate phosphoribosyltransferase, EC 2.4.2.18
   Anthranilate + 5-Phospho-alpha-D-ribose 1-diphosphate → Diphosphate + N-(5-Phospho-D-ribosyl)anthranilate  (cytosol)
   Genes: trpD [WP_033488900_1]

10. Phosphoribosylanthranilate isomerase (irreversible), EC 5.3.1.24
   N-(5-Phospho-D-ribosyl)anthranilate → 1-(2-Carboxyphenylamino)-1-deoxy-D-ribulose 5-phosphate  (cytosol)
   Genes: priA [WP_003839376_1]

11. Indole-3-glycerol-phosphate synthase, EC 4.1.1.48
   1-(2-Carboxyphenylamino)-1-deoxy-D-ribulose 5-phosphate + H+ → C'-(3-Indolyl)-glycerol 3-phosphate + CO2 + H2O  (cytosol)

12. Tryptophan synthase (indoleglycerol phosphate), EC 4.2.1.20
   C'-(3-Indolyl)-glycerol 3-phosphate + L-Serine → Glyceraldehyde 3-phosphate + H2O + L-Tryptophan  (cytosol)
   Genes: BBDE_RS05795 [WP_003840065_1] and trpA [WP_003843614_1]

13. Tryptophan synthase (indoleglycerol phosphate), EC 4.2.1.20
   C'-(3-Indolyl)-glycerol 3-phosphate → Glyceraldehyde 3-phosphate + Indole  (cytosol)
   Genes: BBDE_RS05795 [WP_003840065_1] and trpA [WP_003843614_1]

14. Tryptophan synthase (indole), EC 4.2.1.20
   Indole + L-Serine → H2O + L-Tryptophan  (cytosol)
   Genes: BBDE_RS05795 [WP_003840065_1] and trpA [WP_003843614_1]

15. Phenylalanine transaminase, EC 2.6.1.9
   2-Oxoglutarate + L-Phenylalanine ⇌ L-Glutamate + Phenylpyruvate  (cytosol)
   Genes: dapC [WP_003837402_1] or BBDE_RS01805 [WP_003837474_1] or BBDE_RS01430 [WP_003837601_1] or BBDE_RS10740 [WP_003838419_1]

16. Tyrosine transaminase, EC 2.6.1.1, 2.6.1.5, 2.6.1.57
   2-Oxoglutarate + L-Tyrosine ⇌ 3-(4-Hydroxyphenyl)pyruvate + L-Glutamate  (cytosol)
   Genes: dapC [WP_003837402_1] or BBDE_RS01805 [WP_003837474_1] or BBDE_RS01430 [WP_003837601_1] or BBDE_RS10740 [WP_003838419_1]

17. Chorismate mutase, EC 5.4.99.5
   Chorismate → Prephenate  (cytosol)
   Genes: BBDE_RS09455 [WP_003838666_1] or WP_003839502.1

18. Prephenate dehydrogenase, EC 1.3.1.12
   NAD+ + Prephenate → 3-(4-Hydroxyphenyl)pyruvate + CO2 + NADH  (cytosol)
   Genes: BBDE_RS09455 [WP_003838666_1] or WP_003839503.1

19. Prephenate dehydratase, EC 4.2.1.91
   H+ + Prephenate → CO2 + H2O + Phenylpyruvate  (cytosol)
   Genes: WP_003839502.1